homocysteine and cysteine interconversion in an organism or community that the file does not name
Subsystem of bin_011 (David-Lee86/min-com-choc), a genome-scale metabolic model of an organism or community that the file does not name. It holds 4 reactions and 8 genes.

- L-serine + L-homocysteine <=> L-cystathionine + H2O in the cytosol. cystathionine beta-synthase, encoded by bin_011_contig4_56832_57605_+.
- L-cystathionine + H2O => L-homocysteine + pyruvate + ammonium in the cytosol. Beta-cystathionase, encoded by (bin_011_contig15_6529_6717_-) or (bin_011_contig15_6819_7724_-) or (bin_011_contig22_90168_90605_-) or (bin_011_contig4_57618_57929_+) or (bin_011_contig22_90617_91267_-) or (bin_011_contig4_57926_58756_+).
- O-succinyl-L-homoserine + L-cysteine <=> L-cystathionine + succinate + H+ in the cytosol. cystathionine gamma-synthase, encoded by (bin_011_contig15_5434_6303_-) or (bin_011_contig15_6529_6717_-) or (bin_011_contig15_6819_7724_-) or (bin_011_contig4_57618_57929_+) or (bin_011_contig4_57926_58756_+).
- L-cystathionine + H2O => L-cysteine + 2-oxobutanoate + ammonium in the cytosol. L-cysteine desulfhydrase, encoded by (bin_011_contig15_5434_6303_-) or (bin_011_contig4_56832_57605_+) or (bin_011_contig15_6529_6717_-) or (bin_011_contig15_6819_7724_-) or (bin_011_contig4_57618_57929_+) or (bin_011_contig4_57926_58756_+).